One subsystem of Path2Models BMID000000140322, a genome-scale metabolic model of Salmonella enteritidis PT4 (strain P125109): 32 reactions and 42 genes.
The model assigns no subsystems; reactions are grouped by the KEGG pathway of their KEGG reaction, so a group may be only a fragment of its pathway. Arrows are two-way because the pipeline did not curate directions.

reaction | equation | compartment | EC | gene rule | PMID
alpha-D-Glucose 6-phosphate ketol-isomerase | beta-D-fructofuranose 6-phosphate(2-) ⇌ alpha-D-glucose 6-phosphate(2-) | intracellular | 5.3.1.9 | SEN3987 or MetaCyc_GH9O_5189_MONOMER | -
alpha-D-Glucose 1-phosphate 1,6-phosphomutase | alpha-D-glucose 6-phosphate(2-) ⇌ alpha-D-glucose 1-phosphate(2-) | intracellular | 5.4.2.10, 5.4.2.2, 5.4.2.5, 5.4.2.6, 5.4.2.8 | SEN0662 or MetaCyc_GH9O_2836_MONOMER | -
UTP:alpha-D-glucose-1-phosphate uridylyltransferase | H(+) + diphosphate(3-) + UDP-D-glucose(2-) ⇌ H(+) + UTP (3-) + alpha-D-glucose 1-phosphate(2-) | intracellular | 2.7.7.9 | SEN1284 or SEN2094 or MetaCyc_GH9O_930_MONOMER or MetaCyc_GH9O_1487_MONOMER | -
UDP-glucose glucophosphohydrolase | H2O + UDP-D-glucose(2-) ⇌ 2 H(+) + UMP(2-) + alpha-D-glucose 1-phosphate(2-) | intracellular | 3.6.1.45, 3.6.1.8, 3.6.1.9 | SEN2793 | -
CTP:alpha-D-glucose-1-phosphate cytidylyltransferase | H(+) + diphosphate(3-) + CDP-D-glucose(2-) ⇌ H(+) + CTP(3-) + alpha-D-glucose 1-phosphate(2-) | intracellular | 2.7.7.33 | SEN2088 | -
ATP:alpha-D-glucose-1-phosphate adenylyltransferase | H(+) + ATP + alpha-D-glucose 1-phosphate(2-) ⇌ diphosphate(3-) + ADP-D-glucose | intracellular | 2.7.7.27 | SEN3360 or MetaCyc_GH9O_4380_MONOMER | -
ADP-glucose:1,4-alpha-D-glucan 4-alpha-D-glucosyltransferase | linear maltodextrin + ADP ⇌ ADP-D-glucose + linear maltodextrin | intracellular | 2.4.1.21 | SEN3359 | -
1,4-alpha-D-Glucan:1,4-alpha-D-glucan 6-alpha-D-(1,4-alpha-D-glucano)-transferase | linear maltodextrin ⇌ starch | intracellular | 2.4.1.18 | SEN3362 | -
1,4-alpha-D-Glucan glucanohydrolase | starch ⇌ starch + H2O | intracellular | 3.2.1.1 | SEN1045 or SEN3486 | -
1,4-alpha-D-Glucan:orthophosphate alpha-D-glucosyltransferase | linear maltodextrin + alpha-D-glucose 1-phosphate(2-) ⇌ starch + phosphate | intracellular | 2.4.1.1 | SEN3340 or SEN3358 | -
R09995 | alpha,alpha-trehalose ⇌ starch | intracellular | - | SEN1496 or SEN1497 or SEN3361 | -
1,4-alpha-D-Glucan:1,4-alpha-D-glucan 4-alpha-D-glycosyltransferase | maltose ⇌ D-glucopyranose + linear maltodextrin | intracellular | 2.4.1.25 | SEN3339 or SEN0384 or SEN3807 | -
alpha,alpha-trehalose glucohydrolase | alpha,alpha-trehalose + H2O ⇌ 2 D-glucopyranose | intracellular | 3.2.1.28 | SEN1241 or SEN3426 | -
alpha,alpha-Trehalose-6-phosphate phosphoglucohydrolase | H2O + alpha,alpha-trehalose 6-phosphate(2-) ⇌ D-glucopyranose + beta-D-glucose 6-phosphate(2-) | intracellular | 3.2.1.122, 3.2.1.93 | SEN4204 | -
beta-D-Glucose 1-phosphate 1,6-phosphomutase | beta-D-glucose 1-phosphate(2-) ⇌ beta-D-glucose 6-phosphate(2-) | intracellular | 5.4.2.6 | - | -
ATP:alpha-D-glucose 6-phosphotransferase | H(+) + alpha-D-glucose 6-phosphate(2-) + ADP ⇌ ATP + alpha-D-glucose | intracellular | 2.7.1.1, 2.7.1.2 | SEN2389 | -
sucrose alpha-glucohydrolase | sucrose + H2O ⇌ beta-D-fructofuranose + alpha-D-glucose | intracellular | 3.2.1.20, 3.2.1.21, 3.2.1.22, 3.2.1.26, 3.2.1.48 | SEN0384 or SEN3807 | -
D-Glucoside glucohydrolase | H2O + D-glucoside ⇌ a primary alcohol + alpha-D-glucose | intracellular | 3.2.1.21 | SEN2160 | -
maltose glucohydrolase | maltose + H2O ⇌ 2 alpha-D-glucose | intracellular | 3.2.1.20 | SEN0384 or SEN3807 or SEN3339 | -
alpha-D-Glucose 6-phosphate phosphohydrolase | H2O + alpha-D-glucose 6-phosphate(2-) ⇌ phosphate + alpha-D-glucose | intracellular | 3.1.3.9 | SEN2389 | -
ATP:D-fructose 6-phosphotransferase | H(+) + ADP + beta-D-fructofuranose 6-phosphate(2-) ⇌ beta-D-fructofuranose + ATP | intracellular | 2.7.1.1, 2.7.1.4 | SEN0376 or SEN3856 | -
UDPglucose:D-glucose-6-phosphate 1-alpha-D-glucosyltransferase | H(+) + UDP + alpha,alpha-trehalose 6-phosphate(2-) ⇌ alpha-D-glucose 6-phosphate(2-) + UDP-D-glucose(2-) | intracellular | 2.4.1.15 | SEN1076 or MetaCyc_GH9O_1228_MONOMER | -
UDP-glucose:NAD+ 6-oxidoreductase | H2O + UDP-D-glucose(2-) + 2 NAD(+) ⇌ 3 H(+) + 2 NADH(2-) + UDP-alpha-D-glucuronate(3-) | intracellular | 1.1.1.22 | SEN2079 | -
UDP-glucose:glycogen 4-alpha-D-glucosyltransferase | UDP + Cellulose ⇌ UDP-D-glucose(2-) + Cellulose | intracellular | 2.4.1.12 | SEN3442 | -
1,4-beta-D-Glucan glucohydrolase | H2O + Cellulose ⇌ beta-D-glucose + Cellulose | intracellular | 3.2.1.21 | SEN2160 | -
cellobiose glucohydrolase | H2O + cellobiose ⇌ 2 beta-D-glucose | intracellular | 3.2.1.21 | SEN2160 | -
1,4-(1,3;1,4)-beta-D-Glucan 4-glucanohydrolase | H2O + Cellulose ⇌ cellobiose + Cellulose | intracellular | 3.2.1.4, 3.2.1.91 | SEN3440 | -
Pectin pectylhydrolase | H2O + a pectin ⇌ methanol + Pectate | intracellular | 3.1.1.11 | SEN0731 | -
protein-Npi-phospho-L-histidine:sugar phosphotransferase | 2 H(+) + Sucrose 6-phosphate + Protein histidine ⇌ sucrose + Protein N(pi)-phospho-L-histidine | intracellular | 2.7.1.69 | SEN2550 | -
R02780 | 2 H(+) + alpha,alpha-trehalose 6-phosphate(2-) + Protein histidine ⇌ alpha,alpha-trehalose + Protein N(pi)-phospho-L-histidine | intracellular | 2.7.1.69 | SEN2414 or SEN4204A | -
Protein-N(pai)-phosphohistidine:sugar N(pai)-phosphotransferase | 2 H(+) + maltose 6'-phosphate(2-) + Protein histidine ⇌ maltose + Protein N(pi)-phospho-L-histidine | intracellular | 2.7.1.69 | SEN2414 | -
Trehalose-6-phosphate phosphohydrolase | H2O + alpha,alpha-trehalose 6-phosphate(2-) ⇌ alpha,alpha-trehalose + phosphate | intracellular | 3.1.3.12 | SEN1075 or MetaCyc_GH9O_1227_MONOMER | -

Genes: SEN3987, MetaCyc_GH9O_5189_MONOMER, SEN0662, MetaCyc_GH9O_2836_MONOMER, SEN2389, SEN1284, SEN2094, MetaCyc_GH9O_930_MONOMER, MetaCyc_GH9O_1487_MONOMER, SEN2079, SEN0731, SEN0376, SEN3856, SEN2793, SEN2160, SEN0384, SEN3807, SEN3440, SEN2550, SEN3442, SEN2088, SEN1076, MetaCyc_GH9O_1228_MONOMER, SEN3360, MetaCyc_GH9O_4380_MONOMER, SEN3362, SEN1075, MetaCyc_GH9O_1227_MONOMER, SEN1241, SEN3426, SEN4204, SEN1045, SEN3486, SEN3339, SEN3340, SEN3358, SEN3359, SEN2414, SEN4204A, SEN1496, SEN1497, SEN3361

Subsystem: Starch and sucrose metabolism